MegaModel for ASV00120;seqs=250666;samples=667 from 4 members (ModelSEED/MicrobiomeNotebooks): Histidine metabolism
Organism: an organism or community that the file does not name
11 reactions and 10 genes.
The model file names no subsystems; reactions are grouped by the subsystem or pathway that their identifiers have in BiGG, VMH, KEGG or MetaCyc, so a group may be only a fragment of its pathway.

1. histidinol-phosphatase, EC 3.1.3.15
   L-Histidinol phosphate + H2O => L-Histidinol + phosphate  (cytosol)
   Genes: HMPREF0990_RS03750
   MetaNetX MNXR2969

2. L-histidinol:NAD+ oxidoreductase
   L-Histidinol + NAD+ <=> L-Histidinal + H+ + NADH  (cytosol)
   Genes: HMPREF0990_RS04635
   MetaNetX MNXR58251

3. L-histidinal:NAD+ oxidoreductase
   H2O + L-Histidinal + NAD+ => 2 H+ + L-histidine + NADH  (cytosol)
   Genes: HMPREF0990_RS04635
   MetaNetX MNXR59227

4. histidinol dehydrogenase, EC 1.1.1.23
   H2O + L-Histidinol + 2 NAD+ => 3 H+ + L-histidine + 2 NADH  (cytosol)
   Genes: 411460.6.169_15.peg
   MetaNetX MNXR2968

5. Phosphoribosylpyrophosphate Synthetase, EC 2.7.6.1
   ATP + alpha-D-Ribose 5-phosphate <=> AMP + H+ + 5-Phospho-alpha-D-ribose 1-diphosphate  (cytosol)
   Genes: HMPREF0990_RS07235 or HMPREF0990_RS04105
   MetaNetX MNXR103215

6. ATP phosphoribosyltransferase, EC 2.4.2.17
   ATP + 5-Phospho-alpha-D-ribose 1-diphosphate => 1-(5-Phosphoribosyl)-ATP + Diphosphate  (cytosol)
   Genes: HMPREF0990_RS04640
   MetaNetX MNXR68424

7. phosphoribosyl-ATP pyrophosphatase, EC 3.6.1.31
   H2O + 1-(5-Phosphoribosyl)-ATP => H+ + Diphosphate + 1-(5-Phosphoribosyl)-AMP  (cytosol)
   Genes: HMPREF0990_RS04625 and HMPREF0990_RS04625
   MetaNetX MNXR4426

8. phosphoribosyl-AMP cyclohydrolase, EC 3.5.4.19
   1-(5-Phosphoribosyl)-AMP + H2O => 1-(5-Phosphoribosyl)-5-[(5-phosphoribosylamino)methylideneamino]imidazole-4-carboxamide  (cytosol)
   Genes: HMPREF0990_RS04625 and HMPREF0990_RS04625
   MetaNetX MNXR4424

9. 1-(5-phosphoribosyl)-5-[(5-phosphoribosylamino)methylideneamino)imidazole-4-carboxamide isomerase, EC 5.3.1.16
   1-(5-Phosphoribosyl)-5-[(5-phosphoribosylamino)methylideneamino]imidazole-4-carboxamide <=> 5-[(5-phospho-1-deoxyribulos-1-ylamino)methylideneamino]-1-(5-phosphoribosyl)imidazole-4-carboxamide  (cytosol)
   Genes: HMPREF0990_RS04625 or HMPREF0990_RS05055
   MetaNetX MNXR4439

10. Imidazole-glycerol-3-phosphate synthase, EC 2.4.2.-
   5-[(5-phospho-1-deoxyribulos-1-ylamino)methylideneamino]-1-(5-phosphoribosyl)imidazole-4-carboxamide + L-glutamine => D-erythro-1-(Imidazol-4-yl)glycerol 3-phosphate + 5-Amino-1-(5-Phospho-D-ribosyl)imidazole-4-carboxamide + L-glutamate + H+  (cytosol)
   Genes: unknown gene and HMPREF0990_RS07345
   MetaNetX MNXR31741

11. imidazoleglycerol-phosphate dehydratase, EC 4.2.1.19
   D-erythro-1-(Imidazol-4-yl)glycerol 3-phosphate => H2O + 3-(Imidazol-4-yl)-2-oxopropyl phosphate  (cytosol)
   Genes: HMPREF0990_RS04630
   MetaNetX MNXR3090

Genes: HMPREF0990_RS04640, HMPREF0990_RS04635, HMPREF0990_RS03750, HMPREF0990_RS07345, HMPREF0990_RS04630, HMPREF0990_RS04625, HMPREF0990_RS05055, HMPREF0990_RS07235, HMPREF0990_RS04105, 411460.6.169_15.peg